Cardiolipin Biosynthesis CL(10:0/10:0/24:1(9Z)/26:0) (PW003722)

Organism: Saccharomyces cerevisiae S288C
Source: YMDB

Proteins
Probable 1-acyl-sn-glycerol-3-phosphate acyltransferase (SLC1, YDL052C, P33333); Glycerol-3-phosphate O-acyltransferase 1 (GPT1, YBL011W, P32784); Glycerol-3-phosphate O-acyltransferase 2 (GPT2, YKR067W, P36148); Lysophospholipid acyltransferase (ALE1, YOR175C, Q08548); CDP-diacylglycerol--glycerol-3-phosphate 3-phosphatidyltransferase (PGS1, YCL004W, P25578); Phosphatidate cytidylyltransferase (CDS1, YBR029C, P38221); Cardiolipin synthase (CRD1, YDL142C, Q07560); Lipase 5 (TGL5, YOR081C, Q12043); Lipase 4 (TGL4, YKR089C, P36165); Phosphatidylglycerophosphatase GEP4, mitochondrial (GEP4, YHR100C, P38812); Taz1p (N1NWI7); Cld1p (N1P9W4); Mitochondrial distribution and morphology protein 35 (MDM35, YKL053C-A, O60200); Mitochondrial distribution and morphology protein 10 (MDM10, YAL010C, P18409); Maintenance of mitochondrial morphology protein 1 (MMM1, YLL006W, P41800); Mitochondrial distribution and morphology protein 34 (MDM34, YGL219C, P53083); Phosphatidate cytidylyltransferase, mitochondrial (TAM41, YGR046W, P53230); Protein UPS1, mitochondrial (UPS1, YLR193C, Q05776); Lysophosphatidic acid:oleoyl-CoA acyltransferase 1 (LOA1, YPR139C, Q06508); Mitochondrial distribution and morphology protein 12 (MDM12, YOL009C, Q92328)

Metabolites
Coenzyme A; Glycerol 3-phosphate; Pyrophosphate; LPA(16:0/0:0); Cytidine triphosphate; Palmityl-CoA; Dihydroxyacetone phosphate; Cytidine monophosphate; NADPH; NADP; hexadec-2-enoyl-CoA; palmitoyl-CoA; hydron; water; phosphate; PA(16:0/16:1(9Z)); CL(10:0/10:0/24:1(9Z)/26:0); 1-MLCL(0:0/16:0/16:0/16:0); 2-MLCL(16:0/16:0/16:0/0:0); CDP-DG(10:0/10:0); CDP-DG(24:1(9Z)/26:0); PA(10:0/10:0); Glycerone phosphate; PG(10:0/10:0); PGP(10:0/10:0)

Reactions of these enzymes among the pathway's metabolites
1. PA(10:0/10:0) + Hydrogen Ion + Cytidine triphosphate => Pyrophosphate + CDP-DG(10:0/10:0); enzyme: Phosphatidate cytidylyltransferase (CDS1), Phosphatidate cytidylyltransferase, mitochondrial (TAM41)
2. CDP-DG(10:0/10:0) + Glycerol 3-phosphate => PGP(10:0/10:0) + hydron + Cytidine monophosphate; enzyme: CDP-diacylglycerol--glycerol-3-phosphate 3-phosphatidyltransferase (PGS1)
3. PGP(10:0/10:0) + water => phosphate + PG(10:0/10:0); enzyme: Phosphatidylglycerophosphatase GEP4, mitochondrial (GEP4)
4. PG(10:0/10:0) + CDP-DG(24:1(9Z)/26:0) => Cytidine monophosphate + Hydrogen Ion + CL(10:0/10:0/24:1(9Z)/26:0); enzyme: Cardiolipin synthase (CRD1)
5. CL(10:0/10:0/24:1(9Z)/26:0) => 1-MLCL(0:0/16:0/16:0/16:0); enzyme: Cld1p (N1P9W4)
6. 2-MLCL(16:0/16:0/16:0/0:0) => CL(10:0/10:0/24:1(9Z)/26:0); enzyme: Taz1p (N1NWI7)